One subsystem of Path2Models BMID000000140207, a genome-scale metabolic model of Rickettsia prowazekii (strain Madrid E): 1 reaction and 1 gene.
The model assigns no subsystems; reactions are grouped by the KEGG pathway of their KEGG reaction, so a group may be only a fragment of its pathway. Arrows are two-way because the pipeline did not curate directions.

reaction | equation | compartment | EC | gene rule | PMID
acyl-CoA:1-acyl-sn-glycerol-3-phosphate 2-O-acyltransferase | a 1,2-diacylglycerol-3-phosphate + CoA <-> 1-acyl-sn-glycerol 3-phosphate + acyl-CoA | intracellular | 2.3.1.51 | RP469 | -

Subsystem: Glycerolipid metabolism